One subsystem of GCF_964251365.1 (pascalaldo/bigg_models_data), a genome-scale metabolic model of an organism or community that the file does not name: 122 reactions and 172 genes.
The model file names no subsystems; reactions are grouped by the subsystem or pathway that their identifiers have in BiGG, VMH, KEGG or MetaCyc, so a group may be only a fragment of its pathway.

reaction | equation | compartment | EC | gene rule | PMID
2  hydroxymethyl phenol transport inout via proton symport | 2 Hydroxymethyl phenol [extracellular space] + H+ [extracellular space] ⇌ 2 Hydroxymethyl phenol [cytosol] + H+ [cytosol] | several | - | - | -
2 Phosphoglycolate transport inout via proton symport | 2-Phosphoglycolate [extracellular space] + H+ [extracellular space] ⇌ 2-Phosphoglycolate [cytosol] + H+ [cytosol] | several | - | - | -
N-Acetyl-D-glucosamine transport via PEP:Pyr PTS | N-Acetyl-D-glucosamine [extracellular space] + Phosphoenolpyruvate [cytosol] → N-Acetyl-D-glucosamine 6-phosphate [cytosol] + Pyruvate [cytosol] | several | - | CLOINNGCF_964251365_04550 or (CLOINNGCF_964251365_04905 and CLOINNGCF_964251365_16015) or (CLOINNGCF_964251365_04905 and CLOINNGCF_964251365_10640 and CLOINNGCF_964251365_16015) | -
Galactose transport via PTS | D-Galactose [extracellular space] + Phosphoenolpyruvate [cytosol] ⇌ D-Galactose 6-phosphate [cytosol] + Pyruvate [cytosol] | several | - | CLOINNGCF_964251365_04905 and CLOINNGCF_964251365_16015 | -
Lactose transport via PEP:Pyr PTS | Lactose [extracellular space] + Phosphoenolpyruvate [cytosol] ⇌ Lactose-6-phosphate [cytosol] + Pyruvate [cytosol] | several | - | - | -
Dipeptide transport via ABC system ala-gln | Ala-Gln [extracellular space] + ATP [cytosol] + H2O [cytosol] → ADP [cytosol] + Ala-Gln [cytosol] + H+ [cytosol] + Phosphate [cytosol] | several | - | - | -
Dipeptide transport via ABC system ala-gly | L-alanylglycine [extracellular space] + ATP [cytosol] + H2O [cytosol] → ADP [cytosol] + L-alanylglycine [cytosol] + H+ [cytosol] + Phosphate [cytosol] | several | - | - | -
Dipeptide transport via ABC system ala-his | Ala-His [extracellular space] + ATP [cytosol] + H2O [cytosol] → ADP [cytosol] + Ala-His [cytosol] + H+ [cytosol] + Phosphate [cytosol] | several | - | - | -
Dipeptide transport via ABC system ala-leu | Ala-Leu [extracellular space] + ATP [cytosol] + H2O [cytosol] → ADP [cytosol] + Ala-Leu [cytosol] + H+ [cytosol] + Phosphate [cytosol] | several | - | - | -
Dipeptide transport via ABC system ala-thr | Ala-L-Thr-L [extracellular space] + ATP [cytosol] + H2O [cytosol] → ADP [cytosol] + Ala-L-Thr-L [cytosol] + H+ [cytosol] + Phosphate [cytosol] | several | - | - | -
L-alanine transport via ABC system | L-Alanine [extracellular space] + ATP [cytosol] + H2O [cytosol] → ADP [cytosol] + L-Alanine [cytosol] + H+ [cytosol] + Phosphate [cytosol] | several | - | CLOINNGCF_964251365_08200 or CLOINNGCF_964251365_08205 or CLOINNGCF_964251365_18150 or (CLOINNGCF_964251365_15720 and CLOINNGCF_964251365_15725 and CLOINNGCF_964251365_15730 and CLOINNGCF_964251365_15735 and CLOINNGCF_964251365_15740) | -
Arbutin transport via PEPPyr PTS | Arbutin [extracellular space] + Phosphoenolpyruvate [cytosol] → Arbutin 6-phosphate [cytosol] + Pyruvate [cytosol] | several | - | CLOINNGCF_964251365_09670 or (CLOINNGCF_964251365_04905 and CLOINNGCF_964251365_16015) or (CLOINNGCF_964251365_04905 and CLOINNGCF_964251365_11400 and CLOINNGCF_964251365_16015) | -
L-arabinose transport via ABC system | L-Arabinose [extracellular space] + ATP [cytosol] + H2O [cytosol] → ADP [cytosol] + L-Arabinose [cytosol] + H+ [cytosol] + Phosphate [cytosol] | several | 3.6.3.17 | CLOINNGCF_964251365_04015 and CLOINNGCF_964251365_04020 | -
L-arabinose transport via proton symport | L-Arabinose [extracellular space] + H+ [extracellular space] → L-Arabinose [cytosol] + H+ [cytosol] | several | - | CLOINNGCF_964251365_04305 | -
L-ascorbate transport via PEP:Pyr PTS | L-Ascorbate [extracellular space] + Phosphoenolpyruvate [cytosol] → L-ascorbate-6-phosphate [cytosol] + Pyruvate [cytosol] | several | - | CLOINNGCF_964251365_02560 and CLOINNGCF_964251365_02565 and CLOINNGCF_964251365_04905 and CLOINNGCF_964251365_16015 | -
L-aspartate transport via ABC system | L-Aspartate [extracellular space] + ATP [cytosol] + H2O [cytosol] → ADP [cytosol] + L-Aspartate [cytosol] + H+ [cytosol] + Phosphate [cytosol] | several | 3.6.3.21 | CLOINNGCF_964251365_08200 or CLOINNGCF_964251365_08205 or CLOINNGCF_964251365_18150 or (CLOINNGCF_964251365_13250 and CLOINNGCF_964251365_18155) | -
Biotin ABC transporter | ATP [cytosol] + Biotin [extracellular space] + H2O [cytosol] → ADP [cytosol] + Biotin [cytosol] + H+ [cytosol] + Phosphate [cytosol] | several | - | CLOINNGCF_964251365_08240 and CLOINNGCF_964251365_11370 and CLOINNGCF_964251365_11375 and CLOINNGCF_964251365_11380 | -
Calcium efflux  via ABC system | ATP [cytosol] + Calcium [cytosol] + H2O [cytosol] → ADP [cytosol] + Calcium [extracellular space] + H+ [cytosol] + Phosphate [cytosol] | several | 3.6.3.8 | CLOINNGCF_964251365_05945 | -
Cadmium transport out via ABC system | ATP [cytosol] + Cadmium [cytosol] + H2O [cytosol] → ADP [cytosol] + Cadmium [extracellular space] + H+ [cytosol] + Phosphate [cytosol] | several | 3.6.3.3, 3.6.3.46 | CLOINNGCF_964251365_09020 | -
Choline sulfate transport in via ABC system | ATP [cytosol] + Choline sulfate [extracellular space] + H2O [cytosol] → ADP [cytosol] + Choline sulfate [cytosol] + H+ [cytosol] + Phosphate [cytosol] | several | - | CLOINNGCF_964251365_10950 or CLOINNGCF_964251365_12605 | -
L-cysteine transport via ABC system | ATP [cytosol] + L-Cysteine [extracellular space] + H2O [cytosol] → ADP [cytosol] + L-Cysteine [cytosol] + H+ [cytosol] + Phosphate [cytosol] | several | 3.6.3.21 | CLOINNGCF_964251365_08200 or CLOINNGCF_964251365_08205 or CLOINNGCF_964251365_12485 or CLOINNGCF_964251365_18150 | -
D-alanine transport via proton symport | D-Alanine [extracellular space] + H+ [extracellular space] → D-Alanine [cytosol] + H+ [cytosol] | several | - | CLOINNGCF_964251365_08050 or CLOINNGCF_964251365_09000 | -
Dipeptide transport via ABC system  ala asp | Ala L asp L [extracellular space] + ATP [cytosol] + H2O [cytosol] → ADP [cytosol] + Ala L asp L [cytosol] + H+ [cytosol] + Phosphate [cytosol] | several | - | CLOINNGCF_964251365_15635 and CLOINNGCF_964251365_15700 and CLOINNGCF_964251365_15705 and CLOINNGCF_964251365_15710 | -
Dipeptide transport via ABC system  gly glu | ATP [cytosol] + Gly glu L [extracellular space] + H2O [cytosol] → ADP [cytosol] + Gly glu L [cytosol] + H+ [cytosol] + Phosphate [cytosol] | several | - | CLOINNGCF_964251365_15635 and CLOINNGCF_964251365_15700 and CLOINNGCF_964251365_15705 and CLOINNGCF_964251365_15710 | -
Dipeptide transport via ABC system  met ala | ATP [cytosol] + H2O [cytosol] + Met L ala L C8H16N2O3S [extracellular space] → ADP [cytosol] + H+ [cytosol] + Met L ala L C8H16N2O3S [cytosol] + Phosphate [cytosol] | several | - | CLOINNGCF_964251365_15635 and CLOINNGCF_964251365_15700 and CLOINNGCF_964251365_15705 and CLOINNGCF_964251365_15710 | -
Dipeptide transport via ABC system  gly asp | ATP [cytosol] + Gly asp L [extracellular space] + H2O [cytosol] → ADP [cytosol] + Gly asp L [cytosol] + H+ [cytosol] + Phosphate [cytosol] | several | - | CLOINNGCF_964251365_15635 and CLOINNGCF_964251365_15700 and CLOINNGCF_964251365_15705 and CLOINNGCF_964251365_15710 | -
Dipeptide transport via ABC system  gly pro L | ATP [cytosol] + Gly pro L C7H12N2O3 [extracellular space] + H2O [cytosol] → ADP [cytosol] + Gly pro L C7H12N2O3 [cytosol] + H+ [cytosol] + Phosphate [cytosol] | several | - | CLOINNGCF_964251365_15635 and CLOINNGCF_964251365_15700 and CLOINNGCF_964251365_15705 and CLOINNGCF_964251365_15710 | -
Dipeptide transport via ABC system  cgly | ATP [cytosol] + Cys Gly [extracellular space] + H2O [cytosol] → ADP [cytosol] + Cys Gly [cytosol] + H+ [cytosol] + Phosphate [cytosol] | several | - | CLOINNGCF_964251365_15635 and CLOINNGCF_964251365_15700 and CLOINNGCF_964251365_15705 and CLOINNGCF_964251365_15710 | -
Dipeptide transport via ABC system  ala glu | Ala L glu L [extracellular space] + ATP [cytosol] + H2O [cytosol] → ADP [cytosol] + Ala L glu L [cytosol] + H+ [cytosol] + Phosphate [cytosol] | several | - | CLOINNGCF_964251365_15635 and CLOINNGCF_964251365_15700 and CLOINNGCF_964251365_15705 and CLOINNGCF_964251365_15710 | -
Dipeptide transport via ABC system  gly asn | ATP [cytosol] + Gly asn L [extracellular space] + H2O [cytosol] → ADP [cytosol] + Gly asn L [cytosol] + H+ [cytosol] + Phosphate [cytosol] | several | - | CLOINNGCF_964251365_15635 and CLOINNGCF_964251365_15700 and CLOINNGCF_964251365_15705 and CLOINNGCF_964251365_15710 | -
D-serine transport via proton symport | H+ [extracellular space] + D-Serine [extracellular space] → H+ [cytosol] + D-Serine [cytosol] | several | - | CLOINNGCF_964251365_09000 | -
Iron (II) transport via ABC system | ATP [cytosol] + Fe2+ [extracellular space] + H2O [cytosol] → ADP [cytosol] + Fe2+ [cytosol] + H+ [cytosol] + Phosphate [cytosol] | several | - | CLOINNGCF_964251365_01190 or CLOINNGCF_964251365_06740 or CLOINNGCF_964251365_13305 or CLOINNGCF_964251365_20560 or (CLOINNGCF_964251365_06735 and CLOINNGCF_964251365_06740) | -
Iron (III) transport via ABC system | ATP [cytosol] + Iron (Fe3+) [extracellular space] + H2O [cytosol] → ADP [cytosol] + Iron (Fe3+) [cytosol] + H+ [cytosol] + Phosphate [cytosol] | several | 3.6.3.30 | CLOINNGCF_964251365_03275 or CLOINNGCF_964251365_03280 or CLOINNGCF_964251365_03285 or CLOINNGCF_964251365_11335 or (CLOINNGCF_964251365_03275 and CLOINNGCF_964251365_03280) or (CLOINNGCF_964251365_03275 and CLOINNGCF_964251365_03285) or (CLOINNGCF_964251365_03280 and CLOINNGCF_964251365_03285) or (CLOINNGCF_964251365_03275 and CLOINNGCF_964251365_03280 and CLOINNGCF_964251365_03285) | -
Iron  III  dicitrate transport via ABC system | ATP [cytosol] + 2 Citrate [extracellular space] + Iron (Fe3+) [extracellular space] + H2O [cytosol] → ADP [cytosol] + 2 Citrate [cytosol] + Iron (Fe3+) [cytosol] + H+ [cytosol] + Phosphate [cytosol] | several | - | CLOINNGCF_964251365_03275 or CLOINNGCF_964251365_03285 or (CLOINNGCF_964251365_03275 and CLOINNGCF_964251365_03285) | -
D-fructose transport via PEP:Pyr PTS | D-Fructose [extracellular space] + Phosphoenolpyruvate [cytosol] → D-Fructose 1-phosphate [cytosol] + Pyruvate [cytosol] | several | - | CLOINNGCF_964251365_07335 or CLOINNGCF_964251365_11870 or (CLOINNGCF_964251365_02590 and CLOINNGCF_964251365_08275) or (CLOINNGCF_964251365_05575 and CLOINNGCF_964251365_05580) or (CLOINNGCF_964251365_10485 and CLOINNGCF_964251365_10490) or (CLOINNGCF_964251365_10660 and CLOINNGCF_964251365_10665) or (CLOINNGCF_964251365_04905 and CLOINNGCF_964251365_07340 and CLOINNGCF_964251365_16015) or (CLOINNGCF_964251365_04905 and CLOINNGCF_964251365_11870 and CLOINNGCF_964251365_16015) or (CLOINNGCF_964251365_04905 and CLOINNGCF_964251365_13285 and CLOINNGCF_964251365_16015) or (CLOINNGCF_964251365_04905 and CLOINNGCF_964251365_13290 and CLOINNGCF_964251365_16015) or (CLOINNGCF_964251365_04905 and CLOINNGCF_964251365_13295 and CLOINNGCF_964251365_16015) or (CLOINNGCF_964251365_04905 and CLOINNGCF_964251365_16015 and CLOINNGCF_964251365_17040) or (CLOINNGCF_964251365_06690 and CLOINNGCF_964251365_10305 and CLOINNGCF_964251365_10310) or (CLOINNGCF_964251365_07800 and CLOINNGCF_964251365_12120 and CLOINNGCF_964251365_12125 and CLOINNGCF_964251365_19625) or (CLOINNGCF_964251365_11180 and CLOINNGCF_964251365_16210 and CLOINNGCF_964251365_17395 and CLOINNGCF_964251365_21865) or (CLOINNGCF_964251365_13175 and CLOINNGCF_964251365_13180 and CLOINNGCF_964251365_13185 and CLOINNGCF_964251365_13195) or (CLOINNGCF_964251365_04905 and CLOINNGCF_964251365_11070 and CLOINNGCF_964251365_11080 and CLOINNGCF_964251365_16015 and CLOINNGCF_964251365_19620) | -
Galactitol transport via PEP:Pyr PTS | Galactitol [extracellular space] + Phosphoenolpyruvate [cytosol] → Galactitol 1-phosphate [cytosol] + Pyruvate [cytosol] | several | - | (CLOINNGCF_964251365_04905 and CLOINNGCF_964251365_16015) or (CLOINNGCF_964251365_02375 and CLOINNGCF_964251365_05400 and CLOINNGCF_964251365_16845) or (CLOINNGCF_964251365_02795 and CLOINNGCF_964251365_10375 and CLOINNGCF_964251365_16850) or (CLOINNGCF_964251365_05390 and CLOINNGCF_964251365_05400 and CLOINNGCF_964251365_16850) or (CLOINNGCF_964251365_04905 and CLOINNGCF_964251365_05400 and CLOINNGCF_964251365_10375 and CLOINNGCF_964251365_16015 and CLOINNGCF_964251365_16850) | -
D-glucosamine transport via PEP:Pyr PTS | D-Glucosamine [extracellular space] + Phosphoenolpyruvate [cytosol] → D-Glucosamine 6-phosphate [cytosol] + Pyruvate [cytosol] | several | - | CLOINNGCF_964251365_11400 or (CLOINNGCF_964251365_04905 and CLOINNGCF_964251365_16015) or (CLOINNGCF_964251365_04550 and CLOINNGCF_964251365_04905 and CLOINNGCF_964251365_16015) | -
D-glucose transport via ABC system | ATP [cytosol] + D-Glucose [extracellular space] + H2O [cytosol] → ADP [cytosol] + D-Glucose [cytosol] + H+ [cytosol] + Phosphate [cytosol] | several | 3.6.3.17 | CLOINNGCF_964251365_04415 or (CLOINNGCF_964251365_04015 and CLOINNGCF_964251365_04020 and CLOINNGCF_964251365_05490) | -
D-glucose transport via PEP:Pyr PTS | D-Glucose [extracellular space] + Phosphoenolpyruvate [cytosol] → D-Glucose 6-phosphate [cytosol] + Pyruvate [cytosol] | several | - | CLOINNGCF_964251365_04560 or CLOINNGCF_964251365_11400 or CLOINNGCF_964251365_12425 or CLOINNGCF_964251365_13215 or (CLOINNGCF_964251365_07720 and CLOINNGCF_964251365_09670) or (CLOINNGCF_964251365_04905 and CLOINNGCF_964251365_10640 and CLOINNGCF_964251365_16015) or (CLOINNGCF_964251365_04905 and CLOINNGCF_964251365_13285 and CLOINNGCF_964251365_16015) or (CLOINNGCF_964251365_04905 and CLOINNGCF_964251365_13290 and CLOINNGCF_964251365_16015) or (CLOINNGCF_964251365_04905 and CLOINNGCF_964251365_13295 and CLOINNGCF_964251365_16015) or (CLOINNGCF_964251365_04905 and CLOINNGCF_964251365_10640 and CLOINNGCF_964251365_13275 and CLOINNGCF_964251365_16015) | -
L-glutamine transport via ABC system | ATP [cytosol] + L-Glutamine [extracellular space] + H2O [cytosol] → ADP [cytosol] + L-Glutamine [cytosol] + H+ [cytosol] + Phosphate [cytosol] | several | 3.6.3.21 | CLOINNGCF_964251365_08200 or CLOINNGCF_964251365_08205 or CLOINNGCF_964251365_12485 or CLOINNGCF_964251365_18150 | -
L-glutamate transport via ABC system | ATP [cytosol] + L-Glutamate [extracellular space] + H2O [cytosol] → ADP [cytosol] + L-Glutamate [cytosol] + H+ [cytosol] + Phosphate [cytosol] | several | 3.6.3.21 | CLOINNGCF_964251365_08200 or CLOINNGCF_964251365_08205 or CLOINNGCF_964251365_18150 or (CLOINNGCF_964251365_13250 and CLOINNGCF_964251365_18155) | -
Na+/glutamate symport | L-Glutamate [extracellular space] + Sodium [extracellular space] → L-Glutamate [cytosol] + Sodium [cytosol] | several | - | CLOINNGCF_964251365_11360 | -
Glycine betaine transport via ABC system | ATP [cytosol] + Glycine betaine [extracellular space] + H2O [cytosol] → ADP [cytosol] + Glycine betaine [cytosol] + H+ [cytosol] + Phosphate [cytosol] | several | - | CLOINNGCF_964251365_10950 or CLOINNGCF_964251365_12605 or CLOINNGCF_964251365_20775 or (CLOINNGCF_964251365_10950 and CLOINNGCF_964251365_20080 and CLOINNGCF_964251365_20085) | -
Sn-Glycerol 3-phosphate transport via ABC system | ATP [cytosol] + Glycerol 3-phosphate [extracellular space] + H2O [cytosol] → ADP [cytosol] + Glycerol 3-phosphate [cytosol] + H+ [cytosol] + Phosphate [cytosol] | several | 3.6.3.20 | CLOINNGCF_964251365_05490 | -
Gly-Cys ABC transporters | ATP [cytosol] + Gly-Cys [extracellular space] + H2O [cytosol] → ADP [cytosol] + Gly-Cys [cytosol] + Phosphate [cytosol] | several | - | - | -
Dipeptide transport via ABC system gly-gln | ATP [cytosol] + Gly-Gln [extracellular space] + H2O [cytosol] → ADP [cytosol] + Gly-Gln [cytosol] + H+ [cytosol] + Phosphate [cytosol] | several | - | - | -
Tripeptide transport | ATP [cytosol] + Glycine-glycine-glutamine tripeptide [extracellular space] + H2O [cytosol] → ADP [cytosol] + Glycine-glycine-glutamine tripeptide [cytosol] + H+ [cytosol] + Phosphate [cytosol] | several | - | - | -
Gly-Leu ABC transporters | ATP [cytosol] + Gly-Leu [extracellular space] + H2O [cytosol] → ADP [cytosol] + Gly-Leu [cytosol] + Phosphate [cytosol] | several | - | - | -
Dipeptide transport via ABC system gly-met | ATP [cytosol] + Gly-Met [extracellular space] + H2O [cytosol] → ADP [cytosol] + Gly-Met [cytosol] + H+ [cytosol] + Phosphate [cytosol] | several | - | - | -
Gly-Phe ABC transporters | ATP [cytosol] + Gly-Phe [extracellular space] + H2O [cytosol] → ADP [cytosol] + Gly-Phe [cytosol] + Phosphate [cytosol] | several | - | - | -
Gly-Try ABC transporters | ATP [cytosol] + Gly-Tyr [extracellular space] + H2O [cytosol] → ADP [cytosol] + Gly-Tyr [cytosol] + Phosphate [cytosol] | several | - | - | -
Glutathione transport | ATP [cytosol] + Reduced glutathione [extracellular space] + H2O [cytosol] → ADP [cytosol] + Reduced glutathione [cytosol] + H+ [cytosol] + Phosphate [cytosol] | several | - | CLOINNGCF_964251365_04930 or CLOINNGCF_964251365_12485 or CLOINNGCF_964251365_13250 | -
H2s transport (diffusion) | Hydrogen sulfide [cytosol] ⇌ Hydrogen sulfide [extracellular space] | several | - | none (spontaneous) | -
L-histidine transport via ABC system | ATP [cytosol] + H2O [cytosol] + L-Histidine [extracellular space] → ADP [cytosol] + H+ [cytosol] + L-Histidine [cytosol] + Phosphate [cytosol] | several | 3.6.3.21 | CLOINNGCF_964251365_08200 or CLOINNGCF_964251365_08205 or CLOINNGCF_964251365_18150 | -
Hydroxymethl pyrimidine phosphate ABC transport | 4-Amino-5-hydroxymethyl-2-methylpyrimidine [extracellular space] + ATP [cytosol] + H2O [cytosol] → 4-Amino-5-hydroxymethyl-2-methylpyrimidine [cytosol] + ADP [cytosol] + H+ [cytosol] + Phosphate [cytosol] | several | - | - | -
Hydroquinone transport inout via proton symport | H+ [extracellular space] + Hydroquinone [extracellular space] ⇌ H+ [cytosol] + Hydroquinone [cytosol] | several | - | - | -
L-isoleucine transport via ABC system | ATP [cytosol] + H2O [cytosol] + L-Isoleucine [extracellular space] → ADP [cytosol] + H+ [cytosol] + L-Isoleucine [cytosol] + Phosphate [cytosol] | several | - | CLOINNGCF_964251365_08200 or CLOINNGCF_964251365_08205 or CLOINNGCF_964251365_18150 or (CLOINNGCF_964251365_15720 and CLOINNGCF_964251365_15725 and CLOINNGCF_964251365_15730 and CLOINNGCF_964251365_15735 and CLOINNGCF_964251365_15740) | -
L isoleucine reversible transport via proton symport | H+ [extracellular space] + L-Isoleucine [extracellular space] → H+ [cytosol] + L-Isoleucine [cytosol] | several | - | CLOINNGCF_964251365_04405 or CLOINNGCF_964251365_22020 or (CLOINNGCF_964251365_04400 and CLOINNGCF_964251365_04405) | -
Inositol transport in via ABC transport | ATP [cytosol] + H2O [cytosol] + Myo-Inositol [extracellular space] → ADP [cytosol] + H+ [cytosol] + Myo-Inositol [cytosol] + Phosphate [cytosol] | several | - | CLOINNGCF_964251365_04415 | -
Potassium ABC transporter | ATP [cytosol] + H2O [cytosol] + Potassium [extracellular space] → ADP [cytosol] + H+ [cytosol] + Potassium [cytosol] + Phosphate [cytosol] | several | 3.6.3.10, 3.6.3.12 | CLOINNGCF_964251365_06340 or (CLOINNGCF_964251365_06330 and CLOINNGCF_964251365_06335) | -
Potassium transport via uniport (facilitated diffusion) | Potassium [extracellular space] ⇌ Potassium [cytosol] | several | - | CLOINNGCF_964251365_06305 or CLOINNGCF_964251365_14830 or (CLOINNGCF_964251365_06310 and CLOINNGCF_964251365_06315) | -
L-leucine transport via ABC system | ATP [cytosol] + H2O [cytosol] + L-Leucine [extracellular space] → ADP [cytosol] + H+ [cytosol] + L-Leucine [cytosol] + Phosphate [cytosol] | several | - | CLOINNGCF_964251365_08200 or CLOINNGCF_964251365_08205 or CLOINNGCF_964251365_18150 or (CLOINNGCF_964251365_15720 and CLOINNGCF_964251365_15725 and CLOINNGCF_964251365_15730 and CLOINNGCF_964251365_15735 and CLOINNGCF_964251365_15740) | -
L leucine reversible transport via proton symport | H+ [extracellular space] + L-Leucine [extracellular space] → H+ [cytosol] + L-Leucine [cytosol] | several | - | CLOINNGCF_964251365_04405 or CLOINNGCF_964251365_22020 or (CLOINNGCF_964251365_04400 and CLOINNGCF_964251365_04405) | -
Tripeptide transport | ATP [cytosol] + H2O [cytosol] + Lysine-glutamine-glycine tripeptide [extracellular space] → ADP [cytosol] + H+ [cytosol] + Lysine-glutamine-glycine tripeptide [cytosol] + Phosphate [cytosol] | several | - | - | -
MALTHPabc | ATP [cytosol] + H2O [cytosol] + Maltoheptaose [extracellular space] → ADP [cytosol] + H+ [cytosol] + Maltoheptaose [cytosol] + Phosphate [cytosol] | several | - | CLOINNGCF_964251365_04415 | -
Maltohexaose transport via ABC system | ATP [cytosol] + H2O [cytosol] + Maltohexaose [extracellular space] → ADP [cytosol] + H+ [cytosol] + Maltohexaose [cytosol] + Phosphate [cytosol] | several | - | CLOINNGCF_964251365_04285 | -
Maltotriose transport via ABC system | ATP [cytosol] + H2O [cytosol] + Maltotriose [extracellular space] → ADP [cytosol] + H+ [cytosol] + Maltotriose [cytosol] + Phosphate [cytosol] | several | 3.6.3 | CLOINNGCF_964251365_04285 | -
Maltose transport via ABC system | ATP [cytosol] + H2O [cytosol] + Maltose [extracellular space] → ADP [cytosol] + H+ [cytosol] + Maltose [cytosol] + Phosphate [cytosol] | several | 3.6.3.19 | CLOINNGCF_964251365_04285 or CLOINNGCF_964251365_04300 or CLOINNGCF_964251365_04415 or (CLOINNGCF_964251365_04015 and CLOINNGCF_964251365_04020 and CLOINNGCF_964251365_05490) | -
Maltose transport via PEP:Pyr PTS | Maltose [extracellular space] + Phosphoenolpyruvate [cytosol] → Maltose 6'-phosphate [cytosol] + Pyruvate [cytosol] | several | - | (CLOINNGCF_964251365_07720 and CLOINNGCF_964251365_09670) or (CLOINNGCF_964251365_02735 and CLOINNGCF_964251365_04905 and CLOINNGCF_964251365_16015) or (CLOINNGCF_964251365_04905 and CLOINNGCF_964251365_10640 and CLOINNGCF_964251365_13275 and CLOINNGCF_964251365_16015) | -
Malate HNa lactate antiporter | 2 H+ [extracellular space] + L-Lactate [cytosol] + L-Malate [extracellular space] + Sodium [cytosol] → 2 H+ [cytosol] + L-Lactate [extracellular space] + L-Malate [cytosol] + Sodium [extracellular space] | several | - | CLOINNGCF_964251365_11265 | -
Na+/malate symporter | L-Malate [extracellular space] + Sodium [extracellular space] → L-Malate [periplasm] + Sodium [periplasm] | several | - | - | -
D-mannose transport via PEP:Pyr PTS | D-Mannose [extracellular space] + Phosphoenolpyruvate [cytosol] → D-Mannose 6-phosphate [cytosol] + Pyruvate [cytosol] | several | - | (CLOINNGCF_964251365_02590 and CLOINNGCF_964251365_08275) or (CLOINNGCF_964251365_05580 and CLOINNGCF_964251365_10660) or (CLOINNGCF_964251365_10660 and CLOINNGCF_964251365_10855) or (CLOINNGCF_964251365_04905 and CLOINNGCF_964251365_13285 and CLOINNGCF_964251365_16015) or (CLOINNGCF_964251365_04905 and CLOINNGCF_964251365_13290 and CLOINNGCF_964251365_16015) or (CLOINNGCF_964251365_04905 and CLOINNGCF_964251365_13295 and CLOINNGCF_964251365_16015) or (CLOINNGCF_964251365_04905 and CLOINNGCF_964251365_16015 and CLOINNGCF_964251365_17165) or (CLOINNGCF_964251365_06690 and CLOINNGCF_964251365_10305 and CLOINNGCF_964251365_10310) or (CLOINNGCF_964251365_04905 and CLOINNGCF_964251365_05575 and CLOINNGCF_964251365_10640 and CLOINNGCF_964251365_16015) or (CLOINNGCF_964251365_07800 and CLOINNGCF_964251365_12120 and CLOINNGCF_964251365_12125 and CLOINNGCF_964251365_19625) or (CLOINNGCF_964251365_11180 and CLOINNGCF_964251365_16210 and CLOINNGCF_964251365_17395 and CLOINNGCF_964251365_21865) or (CLOINNGCF_964251365_13175 and CLOINNGCF_964251365_13180 and CLOINNGCF_964251365_13185 and CLOINNGCF_964251365_13195) | -
L-Methionine S-oxide transport via ABC system | ATP [cytosol] + H2O [cytosol] + L-Methionine Sulfoxide [extracellular space] → ADP [cytosol] + H+ [cytosol] + L-Methionine Sulfoxide [cytosol] + Phosphate [cytosol] | several | - | CLOINNGCF_964251365_06800 | -
L-Methionine R-oxide transport via ABC system | ATP [cytosol] + H2O [cytosol] + L-methionine-R-sulfoxide [extracellular space] → ADP [cytosol] + H+ [cytosol] + L-methionine-R-sulfoxide [cytosol] + Phosphate [cytosol] | several | - | CLOINNGCF_964251365_06800 | -
L methionine S oxide transport via ABC system | ATP [cytosol] + H2O [cytosol] + L Methionine S oxide [extracellular space] → ADP [cytosol] + H+ [cytosol] + L Methionine S oxide [cytosol] + Phosphate [cytosol] | several | - | CLOINNGCF_964251365_06790 or CLOINNGCF_964251365_18150 | -
L-methionine transport via ABC system | ATP [cytosol] + H2O [cytosol] + L-Methionine [extracellular space] → ADP [cytosol] + H+ [cytosol] + L-Methionine [cytosol] + Phosphate [cytosol] | several | - | CLOINNGCF_964251365_06790 or CLOINNGCF_964251365_08200 or CLOINNGCF_964251365_08205 or CLOINNGCF_964251365_18150 or CLOINNGCF_964251365_19045 or (CLOINNGCF_964251365_06790 and CLOINNGCF_964251365_06795) or (CLOINNGCF_964251365_06800 and CLOINNGCF_964251365_19045) | -
Magnesium transport in/out via permease (no H+) | Magnesium [cytosol] ⇌ Magnesium [extracellular space] | several | - | CLOINNGCF_964251365_06395 or CLOINNGCF_964251365_08985 or CLOINNGCF_964251365_11730 or CLOINNGCF_964251365_12370 or CLOINNGCF_964251365_17925 | -
Mannitol transport via PEP:Pyr PTS | D-Mannitol [extracellular space] + Phosphoenolpyruvate [cytosol] → D-Mannitol 1-phosphate [cytosol] + Pyruvate [cytosol] | several | - | CLOINNGCF_964251365_04660 or (CLOINNGCF_964251365_04905 and CLOINNGCF_964251365_16015) or (CLOINNGCF_964251365_04655 and CLOINNGCF_964251365_04905 and CLOINNGCF_964251365_16015) or (CLOINNGCF_964251365_04660 and CLOINNGCF_964251365_04905 and CLOINNGCF_964251365_16015) | -
Manganese transport via ABC system | ATP [cytosol] + H2O [cytosol] + Manganese [extracellular space] → ADP [cytosol] + H+ [cytosol] + Manganese [cytosol] + Phosphate [cytosol] | several | 3.6.3.35 | CLOINNGCF_964251365_00020 or CLOINNGCF_964251365_03285 or CLOINNGCF_964251365_15885 | -
Methanesulfonate transport via ABC system | ATP [cytosol] + H2O [cytosol] + Methanesulfonate [extracellular space] → ADP [cytosol] + H+ [cytosol] + Methanesulfonate [cytosol] + Phosphate [cytosol] | several | - | CLOINNGCF_964251365_13085 | -
Sodium proton antiporter (H:NA is 2) | 2 H+ [extracellular space] + Sodium [cytosol] → 2 H+ [cytosol] + Sodium [extracellular space] | several | - | CLOINNGCF_964251365_18280 | -
Phosphate transport via ABC system | ATP [cytosol] + H2O [cytosol] + Phosphate [extracellular space] → ADP [cytosol] + H+ [cytosol] + 2 Phosphate [cytosol] | several | 3.6.3.27 | CLOINNGCF_964251365_01795 or CLOINNGCF_964251365_01800 or CLOINNGCF_964251365_01805 or CLOINNGCF_964251365_05080 or CLOINNGCF_964251365_19525 or (CLOINNGCF_964251365_01795 and CLOINNGCF_964251365_01810) | -
Tripeptide Opp3 transport | ATP [cytosol] + H2O [cytosol] + Proline-histidine-glutamine tripeptide [extracellular space] → ADP [cytosol] + H+ [cytosol] + Phosphate [cytosol] + Proline-histidine-glutamine tripeptide [cytosol] | several | - | CLOINNGCF_964251365_15700 | -
L-proline transport via ABC system | ATP [cytosol] + H2O [cytosol] + L-Proline [extracellular space] → ADP [cytosol] + H+ [cytosol] + Phosphate [cytosol] + L-Proline [cytosol] | several | - | CLOINNGCF_964251365_08200 or CLOINNGCF_964251365_08205 or CLOINNGCF_964251365_10950 or CLOINNGCF_964251365_18150 or (CLOINNGCF_964251365_09625 and CLOINNGCF_964251365_10945) | -
Putrescine transport via ABC system | ATP [cytosol] + H2O [cytosol] + Putrescine [extracellular space] → ADP [cytosol] + H+ [cytosol] + Phosphate [cytosol] + Putrescine [cytosol] | several | 3.6.3.31 | CLOINNGCF_964251365_11335 or CLOINNGCF_964251365_14770 or (CLOINNGCF_964251365_11335 and CLOINNGCF_964251365_22065) or (CLOINNGCF_964251365_22065 and CLOINNGCF_964251365_22220) or (CLOINNGCF_964251365_22055 and CLOINNGCF_964251365_22060 and CLOINNGCF_964251365_22065) | -
Raffinose transport in via proton symport | H+ [extracellular space] + Raffinose [extracellular space] → H+ [cytosol] + Raffinose [cytosol] | several | - | - | -
Riboflavin transport in via proton symport | H+ [extracellular space] + Riboflavin C17H20N4O6 [extracellular space] → H+ [cytosol] + Riboflavin C17H20N4O6 [cytosol] | several | - | CLOINNGCF_964251365_21175 or (CLOINNGCF_964251365_11370 and CLOINNGCF_964251365_11375 and CLOINNGCF_964251365_11380) | -
Salicin transport via PEP:Pyr PTS | Phosphoenolpyruvate [cytosol] + Salicin [extracellular space] → Pyruvate [cytosol] + Salicin 6-phosphate [cytosol] | several | - | CLOINNGCF_964251365_09670 or (CLOINNGCF_964251365_04905 and CLOINNGCF_964251365_16015) or (CLOINNGCF_964251365_04905 and CLOINNGCF_964251365_11400 and CLOINNGCF_964251365_16015) | -
Tripeptide transport | ATP [cytosol] + H2O [cytosol] + Serine-glutamine-glycine tripeptide [extracellular space] → ADP [cytosol] + H+ [cytosol] + Phosphate [cytosol] + Serine-glutamine-glycine tripeptide [cytosol] | several | - | CLOINNGCF_964251365_15700 | -
Siderophore Mediated Iron Acquisition: Staphyloferrin B transport via ABC | ATP [cytosol] + H2O [cytosol] + Iron bound extracellular staphyloferrin A [extracellular space] → ADP [cytosol] + Fe2+ [cytosol] + H+ [cytosol] + Phosphate [cytosol] + Staphyloferrin A [cytosol] | several | - | CLOINNGCF_964251365_01190 | -
Siderophore Mediated Iron Acquisition: Staphyloferrin A export | ATP [cytosol] + H2O [cytosol] + Staphyloferrin A [cytosol] → ADP [cytosol] + H+ [cytosol] + Phosphate [cytosol] + Staphyloferrin A [extracellular space] | several | - | CLOINNGCF_964251365_01190 | -
STFRNAt | Staphyloferrin A [cytosol] → Staphyloferrin A [extracellular space] | several | - | CLOINNGCF_964251365_21140 | -
Sulfate transport in via proton symport | H+ [extracellular space] + Sulfate [extracellular space] → H+ [cytosol] + Sulfate [cytosol] | several | - | CLOINNGCF_964251365_06290 | -
Spermidine transport via ABC system | ATP [cytosol] + H2O [cytosol] + Spermidine [extracellular space] → ADP [cytosol] + H+ [cytosol] + Phosphate [cytosol] + Spermidine [cytosol] | several | 3.6.3.31 | CLOINNGCF_964251365_14770 or CLOINNGCF_964251365_22055 or CLOINNGCF_964251365_22065 or (CLOINNGCF_964251365_11335 and CLOINNGCF_964251365_22065) or (CLOINNGCF_964251365_22065 and CLOINNGCF_964251365_22220) | -
Sucrose transport via PEP:Pyr PTS | Phosphoenolpyruvate [cytosol] + Sucrose [extracellular space] → Pyruvate [cytosol] + Sucrose 6-phosphate [cytosol] | several | - | (CLOINNGCF_964251365_04905 and CLOINNGCF_964251365_16015) or (CLOINNGCF_964251365_04550 and CLOINNGCF_964251365_04905 and CLOINNGCF_964251365_16015) | -
Sulfoacetate transport via ABC system | ATP [cytosol] + H2O [cytosol] + Sulfoacetate [extracellular space] → ADP [cytosol] + H+ [cytosol] + Phosphate [cytosol] + Sulfoacetate [cytosol] | several | - | CLOINNGCF_964251365_13085 | -
Sulfate transport via ABC system | ATP [cytosol] + H2O [cytosol] + Sulfate [extracellular space] → ADP [cytosol] + H+ [cytosol] + Phosphate [cytosol] + Sulfate [cytosol] | several | 3.6.3.25 | CLOINNGCF_964251365_11335 or CLOINNGCF_964251365_12065 or CLOINNGCF_964251365_14770 | -
Sulfur diffusion | Sulfur [extracellular space] ⇌ Sulfur [cytosol] | several | - | none (spontaneous) | -
Trehalose transport via PEP:Pyr PTS | Phosphoenolpyruvate [cytosol] + Trehalose [extracellular space] → Pyruvate [cytosol] + Alpha,alpha'-Trehalose 6-phosphate [cytosol] | several | 2.7.1.69 | CLOINNGCF_964251365_04905 and CLOINNGCF_964251365_16015 | -
Uracil transport in via proton symport | H+ [extracellular space] + Uracil [extracellular space] → H+ [cytosol] + Uracil [cytosol] | several | - | CLOINNGCF_964251365_05950 | -
L-valine transport via ABC system | ATP [cytosol] + H2O [cytosol] + L-Valine [extracellular space] → ADP [cytosol] + H+ [cytosol] + Phosphate [cytosol] + L-Valine [cytosol] | several | - | CLOINNGCF_964251365_08200 or CLOINNGCF_964251365_08205 or CLOINNGCF_964251365_18150 or (CLOINNGCF_964251365_15720 and CLOINNGCF_964251365_15725 and CLOINNGCF_964251365_15730 and CLOINNGCF_964251365_15735 and CLOINNGCF_964251365_15740) | -
L valine reversible transport via proton symport | H+ [extracellular space] + L-Valine [extracellular space] → H+ [cytosol] + L-Valine [cytosol] | several | - | CLOINNGCF_964251365_04405 or CLOINNGCF_964251365_22020 or (CLOINNGCF_964251365_04400 and CLOINNGCF_964251365_04405) | -
Xanthine transport in via proton symport | H+ [extracellular space] + Xanthine [extracellular space] → H+ [cytosol] + Xanthine [cytosol] | several | - | CLOINNGCF_964251365_03265 | -
D-xylose transport via ABC system | ATP [cytosol] + H2O [cytosol] + D-Xylose [extracellular space] → ADP [cytosol] + H+ [cytosol] + Phosphate [cytosol] + D-Xylose [cytosol] | several | - | (CLOINNGCF_964251365_00805 and CLOINNGCF_964251365_00815) or (CLOINNGCF_964251365_04915 and CLOINNGCF_964251365_04920 and CLOINNGCF_964251365_04925) | -
D-xylose transport in via proton symport | H+ [extracellular space] + D-Xylose [extracellular space] → H+ [cytosol] + D-Xylose [cytosol] | several | - | CLOINNGCF_964251365_04305 | -
Zinc transport via ABC system | ATP [cytosol] + H2O [cytosol] + Zinc [extracellular space] → ADP [cytosol] + H+ [cytosol] + Phosphate [cytosol] + Zinc [cytosol] | several | 3.6.3.5 | CLOINNGCF_964251365_04695 or CLOINNGCF_964251365_04845 or CLOINNGCF_964251365_04965 or CLOINNGCF_964251365_09020 or CLOINNGCF_964251365_12775 or (CLOINNGCF_964251365_00025 and CLOINNGCF_964251365_04935) or (CLOINNGCF_964251365_12775 and CLOINNGCF_964251365_20670) | -
Facilitated diffusion | Folate [extracellular space] → Folate [cytosol] | several | - | CLOINNGCF_964251365_11370 and CLOINNGCF_964251365_11375 and CLOINNGCF_964251365_11380 | -
Acetoin transport via ABC system | R Acetoin [extracellular space] + ATP [cytosol] + H2O [cytosol] → R Acetoin [cytosol] + ADP [cytosol] + H+ [cytosol] + Phosphate [cytosol] | several | - | CLOINNGCF_964251365_00075 or (CLOINNGCF_964251365_00080 and CLOINNGCF_964251365_02770 and CLOINNGCF_964251365_06995) | -
Acetoin efflux  via ABC system | R Acetoin [cytosol] + ATP [cytosol] + H2O [cytosol] → R Acetoin [extracellular space] + ADP [cytosol] + H+ [cytosol] + Phosphate [cytosol] | several | - | CLOINNGCF_964251365_00080 and CLOINNGCF_964251365_02770 and CLOINNGCF_964251365_06995 | -
Choline transport via ABC system | ATP [cytosol] + Choline [extracellular space] + H2O [cytosol] → ADP [cytosol] + Choline [cytosol] + H+ [cytosol] + Phosphate [cytosol] | several | - | CLOINNGCF_964251365_10950 or CLOINNGCF_964251365_12605 or CLOINNGCF_964251365_20775 or (CLOINNGCF_964251365_10950 and CLOINNGCF_964251365_20080 and CLOINNGCF_964251365_20085) | -
T00114b | ATP [cytosol] + Choline [cytosol] + H2O [cytosol] → ADP [cytosol] + Choline [extracellular space] + H+ [cytosol] + Phosphate [cytosol] | several | - | - | -
Cobalt (Co+2) transport via diffusion (extracellular to cytoplasm) | Co2+ [cytosol] ⇌ Co2+ [extracellular space] | several | - | CLOINNGCF_964251365_06395 or CLOINNGCF_964251365_08985 or CLOINNGCF_964251365_17925 | -
Cobalt transport via ABC system | ATP [cytosol] + Co2+ [extracellular space] + H2O [cytosol] → ADP [cytosol] + Co2+ [cytosol] + H+ [cytosol] + Phosphate [cytosol] | several | - | CLOINNGCF_964251365_03865 or (CLOINNGCF_964251365_00025 and CLOINNGCF_964251365_04935) or (CLOINNGCF_964251365_11370 and CLOINNGCF_964251365_11375 and CLOINNGCF_964251365_11380) | -
Copper transport via ABC system | ATP [cytosol] + Copper [extracellular space] + H2O [cytosol] → ADP [cytosol] + Copper [cytosol] + H+ [cytosol] + Phosphate [cytosol] | several | 3.6.3.4 | CLOINNGCF_964251365_04160 or CLOINNGCF_964251365_13330 | -
Copper export via ATPase | ATP [cytosol] + Copper [cytosol] + H2O [cytosol] → ADP [cytosol] + Copper [extracellular space] + H+ [cytosol] + Phosphate [cytosol] | several | 3.6.3.4 | CLOINNGCF_964251365_13330 or CLOINNGCF_964251365_14700 | -
D-methionine transport via ABC system | ATP [cytosol] + H2O [cytosol] + D-Methionine [extracellular space] → ADP [cytosol] + H+ [cytosol] + D-Methionine [cytosol] + Phosphate [cytosol] | several | - | CLOINNGCF_964251365_06790 or CLOINNGCF_964251365_18150 or CLOINNGCF_964251365_19045 or (CLOINNGCF_964251365_06790 and CLOINNGCF_964251365_06795) or (CLOINNGCF_964251365_06800 and CLOINNGCF_964251365_16070) or (CLOINNGCF_964251365_06800 and CLOINNGCF_964251365_16085) | -
Methionine antiporter | H+ [extracellular space] + D-Methionine [cytosol] → H+ [cytosol] + D-Methionine [extracellular space] | several | - | CLOINNGCF_964251365_16130 | -
Nickel transport via ABC system | ATP [cytosol] + H2O [cytosol] + Nickel [extracellular space] → ADP [cytosol] + H+ [cytosol] + Nickel [cytosol] + Phosphate [cytosol] | several | 3.6.3.24 | CLOINNGCF_964251365_04695 or CLOINNGCF_964251365_04845 or CLOINNGCF_964251365_16085 or (CLOINNGCF_964251365_00025 and CLOINNGCF_964251365_04935) | -
Nickel transport in/out via permease(noH+) | Nickel [cytosol] ⇌ Nickel [extracellular space] | several | - | CLOINNGCF_964251365_06395 | -
D-ribose transport via ABC system | ATP [cytosol] + H2O [cytosol] + D-Ribose [extracellular space] → ADP [cytosol] + H+ [cytosol] + Phosphate [cytosol] + D-Ribose [cytosol] | several | 3.6.3.17 | CLOINNGCF_964251365_00805 or CLOINNGCF_964251365_00810 or CLOINNGCF_964251365_04415 or CLOINNGCF_964251365_20670 or (CLOINNGCF_964251365_00805 and CLOINNGCF_964251365_05505) or (CLOINNGCF_964251365_00805 and CLOINNGCF_964251365_00815 and CLOINNGCF_964251365_05505) or (CLOINNGCF_964251365_04015 and CLOINNGCF_964251365_04020 and CLOINNGCF_964251365_05490) | -
D ribose transport out via ABC system | ATP [cytosol] + H2O [cytosol] + D-Ribose [cytosol] → ADP [cytosol] + H+ [cytosol] + Phosphate [cytosol] + D-Ribose [extracellular space] | several | - | CLOINNGCF_964251365_00805 and CLOINNGCF_964251365_05505 | -
Boundary reactions, extracellular space, both ways: Chloride.

Subsystem: Transport